One subsystem of 488.146 (emmamglass/reconstructor), a genome-scale metabolic model of Neisseria mucosa: 20 reactions and 24 genes.
The model file names no subsystems; reactions are grouped by the subsystem or pathway that their identifiers have in BiGG, VMH, KEGG or MetaCyc, so a group may be only a fragment of its pathway.
Gene identifiers with a prefix, such as nfv:FAH67_10690, appear to be sequence matches in KEGG and can belong to other species.

- (5R)-5-[(1R)-1-hydroxy-2-(phosphonatooxy)ethyl]-1-O-phosphonato-alpha-D-lyxopyranose + H2O ⇌ 1-O-phosphonato-D-glycero-alpha-D-manno-heptopyranose + Phosphate in the cytosol. D-Glycero-Alpha-D-Manno-Heptose 1,7-Bisphosphate 7-Phosphohydrolase (EC 3.1.3.83), encoded by nfv:FAH67_10690.
- Sedoheptulose7-phosphate ⇌ D-Glycero-D-manno-heptose7-phosphate in the cytosol. sedoheptulose 7-phosphate isomerase (EC 5.3.1.28), encoded by nfv:FAH67_10405.
- ATP + D-Glycero-D-manno-heptose7-phosphate ⇌ ADP + H+ + D-Glycero-D-manno-heptose1-7-bisphosphate in the cytosol. D-glycero-D-manno-heptose 7-phosphate kinase (EC 2.7.1.167), encoded by nsf:FAH66_02530.
- D-Glycero-D-manno-heptose1-7-bisphosphate + H2O ⇌ D-Glycero-D-manno-heptose1-phosphate + Phosphate in the cytosol. D-Glycero-Beta-D-Manno-Heptose 1,7-Bisphosphate 7-Phosphohydrolase (EC 3.1.3.82), encoded by nfv:FAH67_10690.
- ATP + D-Glycero-D-manno-heptose1-phosphate → PPi + ADP-D-glycero-D-manno-heptose in the cytosol. D-glycero-D-manno-hepose 1-phosphate adenyltransferase (EC 2.7.7.70), encoded by nsf:FAH66_10085.
- ADP-D-glycero-D-manno-heptose ⇌ ADP-L-glycero-D-manno-heptose in the cytosol. ADP-D-glycero-D-manno-heptose 6-epimerase (EC 5.1.3.20), encoded by nsf:FAH66_02535.
- Sedoheptulose7-phosphate ⇌ (5R)-5-[(1R)-1-hydroxy-2-(phosphonatooxy)ethyl]-alpha-D-lyxopyranose in the cytosol. D-glycero-alpha-D-manno-heptose 7-phosphate aldose-ketose-isomerase (EC 5.3.1.28), encoded by nfv:FAH67_10405.
- D-Arabinose5-phosphate + H2O + Phosphoenolpyruvate → 3-Deoxy-D-manno-octulosonate8-phosphate + Phosphate in the cytosol. 2-Dehydro-3-deoxy-D-octonate-8-phosphate (EC 2.5.1.55, 4.1.2.16), encoded by nfv:FAH67_04905.
- H2O + 3-Deoxy-D-manno-octulosonate8-phosphate → Phosphate + KDO in the cytosol. 3-Deoxy-Manno-Octulosonate-8-Phosphatase (EC 3.1.3.45), encoded by nsf:FAH66_07200.
- KDO + CTP → CMP-KDO + PPi + H+ in the cytosol. CTP:3-deoxy-D-manno-octulosonate cytidylyltransferase (EC 2.7.7.38), encoded by nsf:FAH66_02510 or lyj:FKV23_08795.
- KDO-lipid IV(A) + CMP-KDO ⇌ kdo2-lipid iva + CMP + H+ in the cytosol. Cmp-3-Deoxy-D-Manno-Oct-2-Ulosonate:(Kdo)-Lipid Iva 3-Deoxy-D-Manno-Oct-2-Ulosonate Transferase (EC 2.4.99.13), encoded by nfv:FAH67_08885 or hhl:Halha_2401 or hor:Hore_18890.
- kdo2-lipid iva + Dodecanoyl-ACP ⇌ Lauroyl-KDO2-lipid IV(A) + ACP in the cytosol. LAUROYLACYLTRAN-RXN (EC 2.3.1.-, 2.3.1.241), encoded by nsf:FAH66_01035 or glo:Glov_2207 or nfv:FAH67_10780.
- kdo2-lipid a + ACP ⇌ Lauroyl-KDO2-lipid IV(A) + Myristoyl-ACP in the cytosol. Endotoxin Synthesis (myristoyl transferase) (EC 2.3.1.-), encoded by btrh:F543_17070.
- UDP-N-acetylglucosamine + H+ + HMA ⇌ UDP-3-O-(beta-hydroxymyristoyl)-N-acetylglucosamine + ACP in the cytosol. (R)-3-Hydroxytetradecanoly-[Acyl-Carrier-Protein]:Udp-N-Acetyl-Glucosamine 3-O-(3-Hydroxytetradecanoyl)Transferase (EC 2.3.1.129), encoded by nfv:FAH67_08840.
- UDP-3-O-(beta-hydroxymyristoyl)-N-acetylglucosamine + H2O ⇌ UDP-3-O-(beta-hydroxymyristoyl)-D-glucosamine + Acetate in the cytosol. LpxC deacetylase (EC 3.5.1.108), encoded by bhp:BHAMNSH16_10135 or nfv:FAH67_09480.
- UDP-2,3-bis(3-hydroxytetradecanoyl)glucosamine + ACP ⇌ UDP-3-O-(beta-hydroxymyristoyl)-D-glucosamine + HMA in the cytosol. (3R)-3-Hydroxymyristoyl-[Acyl-Carrier Protein]:Udp-3-O-[(3R)-3-Hydroxymyristoyl]-Alpha-D-Glucosamine N-Acetyltransferase (EC 2.3.1.191), encoded by nfv:FAH67_08830.
- CMP-KDO + Lipid IV(A) ⇌ KDO-lipid IV(A) + CMP + H+ in the cytosol. Cmp-3-Deoxy-D-Manno-Oct-2-Ulosonate:Lipid Iva 3-Deoxy-D-Manno-Oct-2-Ulosonate Transferase (EC 2.4.99.12), encoded by nfv:FAH67_08885 or hhl:Halha_2401 or hor:Hore_18890.
- H2O + UDP-2,3-bis(3-hydroxytetradecanoyl)glucosamine → 2 H+ + UMP + Lipid X in the cytosol. Udp-2,3-Diacylglucosamine Pyrophosphatase (EC 3.6.1.54), encoded by nsf:FAH66_07045.
- UDP-2,3-bis(3-hydroxytetradecanoyl)glucosamine + Lipid X ⇌ Lipid A disaccharide + UDP in the cytosol. Udp-2,3-Bis(3-Hydroxytetradecanoyl)Glucosamine:2,3-Bis-(3-Hydroxytetradecanoyl)-Alpha-D-Glucosaminyl-1-Phosphate 2,3-Bis(3-Hydroxytetradecanoyl)-Glucosaminyltransferase (EC 2.4.1.182), encoded by nfv:FAH67_08845.
- Lipid A disaccharide + ATP ⇌ Lipid IV(A) + ADP + H+ in the cytosol. Lipid-A 4'-Kinase (EC 2.7.1.130), encoded by vei:Veis_4893 or nfv:FAH67_02375.

Genes: nsf:FAH66_01035, glo:Glov_2207, nfv:FAH67_10780, nfv:FAH67_10690, vei:Veis_4893, nfv:FAH67_02375, bhp:BHAMNSH16_10135, nfv:FAH67_09480, nsf:FAH66_02535, nfv:FAH67_10405, nsf:FAH66_02510, lyj:FKV23_08795, nfv:FAH67_08840, nfv:FAH67_04905, nsf:FAH66_07200, nfv:FAH67_08845, nfv:FAH67_08885, hhl:Halha_2401, hor:Hore_18890, btrh:F543_17070, nsf:FAH66_07045, nfv:FAH67_08830, nsf:FAH66_02530, nsf:FAH66_10085

Subsystem: Lipopolysaccharide biosynthesis